A KEGG organism pathway
Organism: Pseudomonas chlororaphis subsp. piscium (Prokaryotes > Bacteria > other Gammaproteobacteria > Pseudomonas)
Projected from a reference pathway through KEGG orthologs, so not all of it need apply to this organism.
Only part of this genome's gene assignments is listed here.

## Reactions
- D-Xylulose <=> D-Xylulose 5-phosphate. ATP + D-Xylulose <=> ADP + D-Xylulose 5-phosphate (R01639, EC 2.7.1.17). Catalysed by xylulokinase: C4K32_3059.
- D-Glucose 1-phosphate => UDP-glucose. UTP + D-Glucose 1-phosphate <=> Diphosphate + UDP-glucose (R00289, EC 2.7.7.9). Catalysed by UTP--glucose-1-phosphate uridylyltransferase: C4K32_3476.
- 2,5-Dioxopentanoate => 2-Oxoglutarate. 2,5-Dioxopentanoate + NADP+ + H2O <=> 2-Oxoglutarate + NADPH + H+ (R00264, EC 1.2.1.26). Catalysed by 2,5-dioxopentanoate dehydrogenase: C4K32_1488.
- 2,5-Dioxopentanoate => 2-Oxoglutarate. 2,5-Dioxopentanoate + NAD+ + H2O <=> 2-Oxoglutarate + NADH + H+ (R11768, EC 1.2.1.-). Catalysed by alpha-ketoglutaric semialdehyde dehydrogenase: C4K32_0970.
- D-Ribulose 5-phosphate <=> D-Xylulose 5-phosphate (R01529, EC 5.1.3.1). Catalysed by ribulose-phosphate 3-epimerase: C4K32_5687.
- D-Ribulose 1-phosphate <=> Glycerone phosphate + Glycolaldehyde (R12696, EC 4.1.2.17). Catalysed by L-fuculose-phosphate aldolase: C4K32_1465.

This pathway is Pentose and glucuronate interconversions - Pseudomonas chlororaphis subsp. piscium.
KEGG pathway pchp00040
Class: Metabolism > Carbohydrate metabolism
